A KEGG organism pathway
Organism: Radiobacillus kanasensis (Prokaryotes > Bacteria > Bacilli > Radiobacillus)
Genes are placed on KEGG's reference pathway by orthology. The organism may not use every step.

## Reaction sequence 1
1) alpha-D-Glucose => alpha-D-Glucose 6-phosphate. ATP + alpha-D-Glucose <=> ADP + alpha-D-Glucose 6-phosphate (R01786, EC 2.7.1.2). Catalysed by glucokinase: KO561_11135, KO561_19830.
2) alpha-D-Glucose 6-phosphate <=> D-Fructose 6-phosphate (R13199, EC 5.3.1.9). Catalysed by glucose-6-phosphate isomerase: KO561_13415.
3) D-Fructose 6-phosphate => D-Fructose 1,6-bisphosphate. ATP + D-Fructose 6-phosphate <=> ADP + D-Fructose 1,6-bisphosphate (R00756, EC 2.7.1.11). Catalysed by 6-phosphofructokinase 1: pfkA (KO561_12450).
4) D-Fructose 1,6-bisphosphate <=> Glycerone phosphate + D-Glyceraldehyde 3-phosphate (R01068, EC 4.1.2.13). Catalysed by fructose-bisphosphate aldolase, class II: KO561_17555.
5) Glycerone phosphate <=> D-Glyceraldehyde 3-phosphate. D-Glyceraldehyde 3-phosphate <=> Glycerone phosphate (R01015, EC 5.3.1.1). Catalysed by triosephosphate isomerase (TIM): tpiA (KO561_14870).
6) D-Glyceraldehyde 3-phosphate <=> 3-Phospho-D-glyceroyl phosphate. D-Glyceraldehyde 3-phosphate + Orthophosphate + NAD+ <=> 3-Phospho-D-glyceroyl phosphate + NADH + H+ (R01061, EC 1.2.1.12, 1.2.1.59). Catalysed by glyceraldehyde 3-phosphate dehydrogenase (phosphorylating): gap (KO561_14880); glyceraldehyde-3-phosphate dehydrogenase (NAD(P)+) (phosphorylating): gap (KO561_07515). Alternatively: D-Glyceraldehyde 3-phosphate + Orthophosphate + NADP+ <=> 3-Phospho-D-glyceroyl phosphate + NADPH + H+ (R01063, EC 1.2.1.59). Catalysed by glyceraldehyde-3-phosphate dehydrogenase (NAD(P)+) (phosphorylating): gap.
7) 3-Phospho-D-glyceroyl phosphate <=> 3-Phospho-D-glycerate. ATP + 3-Phospho-D-glycerate <=> ADP + 3-Phospho-D-glyceroyl phosphate (R01512, EC 2.7.2.3). Catalysed by phosphoglycerate kinase: KO561_14875.
8) 3-Phospho-D-glycerate <=> 2-Phospho-D-glycerate. 2-Phospho-D-glycerate <=> 3-Phospho-D-glycerate (R01518, EC 5.4.2.11, 5.4.2.12). Catalysed by 2,3-bisphosphoglycerate-dependent phosphoglycerate mutase: KO561_01130, KO561_03945, KO561_09945; 2,3-bisphosphoglycerate-independent phosphoglycerate mutase: gpmI (KO561_14865).
9) 2-Phospho-D-glycerate <=> Phosphoenolpyruvate. 2-Phospho-D-glycerate <=> Phosphoenolpyruvate + H2O (R00658, EC 4.2.1.11). Catalysed by enolase 1/2/3: eno (KO561_14860).
10) Phosphoenolpyruvate => Pyruvate. ATP + Pyruvate <=> ADP + Phosphoenolpyruvate (R00200, EC 2.7.1.40). Catalysed by pyruvate kinase: pyk (KO561_12445).

## Reaction sequence 2
1) Acetyl-CoA + Oxaloacetate <=> Citrate. Citrate + CoA <=> Acetyl-CoA + H2O + Oxaloacetate (R00351, EC 2.3.3.1, 2.3.3.5). Catalysed by citrate synthase: KO561_01645, citZ (KO561_12425).
2) Citrate => Isocitrate. Citrate <=> cis-Aconitate + H2O (R01325, EC 4.2.1.3). Catalysed by aconitate hydratase: KO561_06625, acnA (KO561_09460). Then: Isocitrate <=> cis-Aconitate + H2O (R01900, EC 4.2.1.3). Catalysed by aconitate hydratase: KO561_06625, acnA. Alternatively: Citrate <=> Isocitrate (R01324, EC 4.2.1.3). Catalysed by aconitate hydratase: KO561_06625, acnA.
3) Isocitrate => 2-Oxoglutarate. Isocitrate + NADP+ <=> Oxalosuccinate + NADPH + H+ (R01899, EC 1.1.1.42). Catalysed by isocitrate dehydrogenase: icd (KO561_12420). Then: Oxalosuccinate <=> 2-Oxoglutarate + CO2 (R00268, EC 1.1.1.42). Catalysed by isocitrate dehydrogenase: icd. Alternatively: Isocitrate + NADP+ <=> 2-Oxoglutarate + CO2 + NADPH + H+ (R00267, EC 1.1.1.42). Catalysed by isocitrate dehydrogenase: icd.
4) 2-Oxoglutarate + Enzyme N6-(lipoyl)lysine => [Dihydrolipoyllysine-residue succinyltransferase] S-succinyldihydrolipoyllysine. 2-Oxoglutarate + Thiamin diphosphate <=> 3-Carboxy-1-hydroxypropyl-ThPP + CO2 (R00621, EC 1.2.4.2). Catalysed by 2-oxoglutarate dehydrogenase E1 component: KO561_05090. Then: 3-Carboxy-1-hydroxypropyl-ThPP + Enzyme N6-(lipoyl)lysine <=> [Dihydrolipoyllysine-residue succinyltransferase] S-succinyldihydrolipoyllysine + Thiamin diphosphate (R03316, EC 1.2.4.2). Catalysed by 2-oxoglutarate dehydrogenase E1 component: KO561_05090. Alternatively: 2-Oxoglutarate + Enzyme N6-(lipoyl)lysine <=> [Dihydrolipoyllysine-residue succinyltransferase] S-succinyldihydrolipoyllysine + CO2 (R01700, EC 1.2.4.2). Catalysed by 2-oxoglutarate dehydrogenase E1 component: KO561_05090.
5) [Dihydrolipoyllysine-residue succinyltransferase] S-succinyldihydrolipoyllysine => Succinyl-CoA + Enzyme N6-(dihydrolipoyl)lysine. Succinyl-CoA + Enzyme N6-(dihydrolipoyl)lysine <=> CoA + [Dihydrolipoyllysine-residue succinyltransferase] S-succinyldihydrolipoyllysine (R02570, EC 2.3.1.61). Catalysed by 2-oxoglutarate dehydrogenase E2 component (dihydrolipoamide succinyltransferase): odhB (KO561_05095).
6) Enzyme N6-(dihydrolipoyl)lysine => Enzyme N6-(lipoyl)lysine. Enzyme N6-(dihydrolipoyl)lysine + NAD+ <=> Enzyme N6-(lipoyl)lysine + NADH + H+ (R07618, EC 1.8.1.4). Catalysed by dihydrolipoyl dehydrogenase: lpdA (KO561_08120), lpdA (KO561_10800), lpdA (KO561_15595).
7) Succinyl-CoA <=> Succinate. ATP + Succinate + CoA <=> ADP + Orthophosphate + Succinyl-CoA (R00405, EC 6.2.1.5). Catalysed by succinyl-CoA synthetase alpha subunit: sucD (KO561_08800); succinyl-CoA synthetase beta subunit: sucC (KO561_08795).
8) Succinate <=> Fumarate. Quinone + Succinate <=> Hydroquinone + Fumarate (R02164, EC 1.3.5.1). Catalysed by succinate dehydrogenase flavoprotein subunit: sdhA (KO561_12230); succinate dehydrogenase iron-sulfur subunit: sdhB (KO561_12225); succinate dehydrogenase cytochrome b subunit: KO561_12235.
9) Fumarate <=> (S)-Malate. (S)-Malate <=> Fumarate + H2O (R01082, EC 4.2.1.2). Catalysed by fumarate hydratase, class II: fumC (KO561_05840).
10) (S)-Malate => Oxaloacetate. (S)-Malate + NAD+ <=> Oxaloacetate + NADH + H+ (R00342, EC 1.1.1.37). Catalysed by malate dehydrogenase: mdh (KO561_12415). Alternatively: (S)-Malate + Quinone <=> Oxaloacetate + Hydroquinone (R00361, EC 1.1.5.4). Catalysed by malate dehydrogenase (quinone): KO561_19490.

## Reaction sequence 3
1) D-Fructose 6-phosphate + D-Glyceraldehyde 3-phosphate <=> D-Erythrose 4-phosphate + D-Xylulose 5-phosphate (R01067, EC 2.2.1.1). Catalysed by transketolase: tkt (KO561_09410).
2) D-Erythrose 4-phosphate + D-Fructose 6-phosphate <=> Sedoheptulose 7-phosphate + D-Glyceraldehyde 3-phosphate. Sedoheptulose 7-phosphate + D-Glyceraldehyde 3-phosphate <=> D-Erythrose 4-phosphate + D-Fructose 6-phosphate (R08575, EC 2.2.1.2). Catalysed by transaldolase: fsa (KO561_17550).
3) Sedoheptulose 7-phosphate + D-Glyceraldehyde 3-phosphate <=> D-Ribose 5-phosphate + D-Xylulose 5-phosphate (R01641, EC 2.2.1.1). Catalysed by transketolase: tkt.
4) D-Xylulose 5-phosphate <=> D-Ribulose 5-phosphate. D-Ribulose 5-phosphate <=> D-Xylulose 5-phosphate (R01529, EC 5.1.3.1). Catalysed by ribulose-phosphate 3-epimerase: rpe (KO561_08635).
5) D-Ribulose 5-phosphate <=> D-Ribose 5-phosphate. D-Ribose 5-phosphate <=> D-Ribulose 5-phosphate (R01056, EC 5.3.1.6). Catalysed by ribose 5-phosphate isomerase B: rpiB (KO561_17465).

## Reaction sequence 4
1) Glycine + Lipoylprotein <=> [Protein]-S8-aminomethyldihydrolipoyllysine + CO2 (R03425, EC 1.4.4.2). Catalysed by glycine cleavage system P protein (glycine dehydrogenase) subunit 1: gcvPA (KO561_11015); glycine cleavage system P protein (glycine dehydrogenase) subunit 2: gcvPB (KO561_11010).
2) [Protein]-S8-aminomethyldihydrolipoyllysine + Tetrahydrofolate <=> Dihydrolipoylprotein + 5,10-Methylenetetrahydrofolate + Ammonia (R04125, EC 2.1.2.10). Catalysed by glycine cleavage system T protein (aminomethyltransferase): gcvT (KO561_11020).
3) Dihydrolipoylprotein => Lipoylprotein. Dihydrolipoylprotein + NAD+ <=> Lipoylprotein + NADH + H+ (R03815, EC 1.8.1.4). Catalysed by dihydrolipoyl dehydrogenase: lpdA.
4) From the substrate of step 2: Glycine + Tetrahydrofolate => Ammonia + 5,10-Methylenetetrahydrofolate. Glycine + Tetrahydrofolate + NAD+ <=> 5,10-Methylenetetrahydrofolate + Ammonia + CO2 + NADH + H+ (R01221, EC 1.4.1.27). Catalysed by glycine cleavage system P protein (glycine dehydrogenase) subunit 1: gcvPA; glycine cleavage system P protein (glycine dehydrogenase) subunit 2: gcvPB; dihydrolipoyl dehydrogenase: lpdA; glycine cleavage system T protein (aminomethyltransferase): gcvT; glycine cleavage system H protein: gcvH (KO561_13730).

## Reaction sequence 5
1) L-Serine => O-Acetyl-L-serine. L-Serine + Acetyl-CoA <=> O-Acetyl-L-serine + CoA (R00586, EC 2.3.1.30). Catalysed by serine O-acetyltransferase: cysE (KO561_00330).
2) O-Acetyl-L-serine + Hydrogen sulfide => L-Cysteine. O-Acetyl-L-serine + Hydrogen sulfide <=> L-Cysteine + Acetate (R00897, EC 2.5.1.47). Catalysed by cysteine synthase: cysK (KO561_09710), cysK (KO561_20330).

## Reaction sequence 6
1) Acetyl-CoA <=> Acetyl phosphate. Acetyl-CoA + Orthophosphate <=> CoA + Acetyl phosphate (R00230, EC 2.3.1.8). Catalysed by phosphate acetyltransferase: pta (KO561_17680).
2) Acetyl phosphate <=> Acetate. ATP + Acetate <=> ADP + Acetyl phosphate (R00315, EC 2.7.2.1). Catalysed by acetate kinase: KO561_12550.

## Reaction sequence 7 (genes listed for only part of it)
1) CO2 + D-Ribulose 1,5-bisphosphate => 3-Phospho-D-glycerate. Reaction R00024. No gene is listed for this step.
2) 3-Phospho-D-glycerate <=> 3-Phospho-D-glyceroyl phosphate. Reaction R01512 (KO561_14875), as in step 7 of reaction sequence 1.
3) 3-Phospho-D-glyceroyl phosphate <=> D-Glyceraldehyde 3-phosphate. Reaction R01061 (gap), as in step 6 of reaction sequence 1. Alternatively: Reaction R01063 (gap), as in step 6 of reaction sequence 1.
4) D-Glyceraldehyde 3-phosphate <=> Glycerone phosphate. Reaction R01015 (tpiA), as in step 5 of reaction sequence 1.
5) D-Glyceraldehyde 3-phosphate + Glycerone phosphate <=> D-Fructose 1,6-bisphosphate. Reaction R01068 (KO561_17555), as in step 4 of reaction sequence 1.
6) D-Fructose 1,6-bisphosphate => D-Fructose 6-phosphate. D-Fructose 1,6-bisphosphate + H2O <=> D-Fructose 6-phosphate + Orthophosphate (R00762, EC 3.1.3.11). Catalysed by fructose-1,6-bisphosphatase II: glpX (KO561_07540), glpX (KO561_17540).
7) D-Fructose 6-phosphate + D-Glyceraldehyde 3-phosphate <=> D-Erythrose 4-phosphate + D-Xylulose 5-phosphate. Reaction R01067 (tkt), as in step 1 of reaction sequence 3.
8) D-Erythrose 4-phosphate + Glycerone phosphate => Sedoheptulose 1,7-bisphosphate. Sedoheptulose 1,7-bisphosphate <=> Glycerone phosphate + D-Erythrose 4-phosphate (R01829, EC 4.1.2.13). Catalysed by fructose-bisphosphate aldolase, class II: KO561_17555.
9) From the product of step 7: D-Erythrose 4-phosphate + D-Fructose 6-phosphate <=> Sedoheptulose 7-phosphate + D-Glyceraldehyde 3-phosphate. Reaction R08575 (fsa), as in step 2 of reaction sequence 3.
10) From the product of step 8: Sedoheptulose 1,7-bisphosphate => Sedoheptulose 7-phosphate. Reaction R01845. No gene is listed for this step.
11) Sedoheptulose 7-phosphate + D-Glyceraldehyde 3-phosphate <=> D-Ribose 5-phosphate + D-Xylulose 5-phosphate. Reaction R01641 (tkt), as in step 3 of reaction sequence 3.
12) D-Ribose 5-phosphate <=> D-Ribulose 5-phosphate. Reaction R01056 (rpiB), as in step 5 of reaction sequence 3.
13) From the product of step 11: D-Xylulose 5-phosphate <=> D-Ribulose 5-phosphate. Reaction R01529 (rpe), as in step 4 of reaction sequence 3.
14) D-Ribulose 5-phosphate => D-Ribulose 1,5-bisphosphate. Reaction R01523. No gene is listed for this step.

## Reaction sequence 8 (genes listed for only part of it)
1) beta-D-Glucose 6-phosphate => D-Glucono-1,5-lactone 6-phosphate. Reaction R02736 or R10907. No gene is listed for this step.
2) D-Glucono-1,5-lactone 6-phosphate => 6-Phospho-D-gluconate. D-Glucono-1,5-lactone 6-phosphate + H2O <=> 6-Phospho-D-gluconate (R02035, EC 3.1.1.31). Catalysed by 6-phosphogluconolactonase: KO561_07745.
3) 6-Phospho-D-gluconate => D-Ribulose 5-phosphate. 6-Phospho-D-gluconate + NADP+ <=> D-Ribulose 5-phosphate + CO2 + NADPH + H+ (R01528, EC 1.1.1.44). Catalysed by 6-phosphogluconate dehydrogenase: gnd (KO561_15530). Alternatively: 6-Phospho-D-gluconate + NAD+ <=> D-Ribulose 5-phosphate + CO2 + NADH + H+ (R10221, EC 1.1.1.343). Catalysed by 6-phosphogluconate dehydrogenase: gnd.
4) D-Ribulose 5-phosphate <=> D-Xylulose 5-phosphate. Reaction R01529 (rpe), as in step 4 of reaction sequence 3.
5) From the product of step 3: D-Ribulose 5-phosphate <=> D-Ribose 5-phosphate. Reaction R01056 (rpiB), as in step 5 of reaction sequence 3.
6) D-Ribose 5-phosphate + D-Xylulose 5-phosphate <=> Sedoheptulose 7-phosphate + D-Glyceraldehyde 3-phosphate. Reaction R01641 (tkt), as in step 3 of reaction sequence 3.
7) Sedoheptulose 7-phosphate + D-Glyceraldehyde 3-phosphate <=> D-Erythrose 4-phosphate + D-Fructose 6-phosphate. Reaction R08575 (fsa), as in step 2 of reaction sequence 3.
8) D-Erythrose 4-phosphate + D-Xylulose 5-phosphate <=> D-Fructose 6-phosphate + D-Glyceraldehyde 3-phosphate. Reaction R01067 (tkt), as in step 1 of reaction sequence 3.
9) D-Fructose 6-phosphate <=> alpha-D-Glucose 6-phosphate. Reaction R13199 (KO561_13415), as in step 2 of reaction sequence 1.
10) alpha-D-Glucose 6-phosphate <=> beta-D-Glucose 6-phosphate (R02739, EC 5.3.1.9). Catalysed by glucose-6-phosphate isomerase: KO561_13415.

## Reaction sequence 9 (genes listed for only part of it)
1) 3-Phospho-D-glycerate => 3-Phosphonooxypyruvate. 3-Phospho-D-glycerate + NAD+ <=> 3-Phosphonooxypyruvate + NADH + H+ (R01513, EC 1.1.1.95). Catalysed by D-3-phosphoglycerate dehydrogenase / 2-oxoglutarate reductase: KO561_16575, serA (KO561_19935).
2) 3-Phosphonooxypyruvate => O-Phospho-L-serine. Reaction R04173. No gene is listed for this step.
3) O-Phospho-L-serine => L-Serine. O-Phospho-L-serine + H2O <=> L-Serine + Orthophosphate (R00582, EC 3.1.3.3). Catalysed by phosphoserine phosphatase: KO561_19905.

## Reaction sequence 10 (genes listed for only part of it)
1) Phosphoenolpyruvate => Oxaloacetate. Orthophosphate + Oxaloacetate <=> H2O + Phosphoenolpyruvate + CO2 (R00345, EC 4.1.1.31). Catalysed by phosphoenolpyruvate carboxylase: ppc (KO561_15710).
2) Oxaloacetate <=> L-Aspartate. Reaction R00355. No gene is listed for this step.
3) L-Aspartate <=> Oxaloacetate. Reaction R00355. No gene is listed for this step.
4) Oxaloacetate => Phosphoenolpyruvate. ATP + Oxaloacetate <=> ADP + Phosphoenolpyruvate + CO2 (R00341, EC 4.1.1.49). Catalysed by phosphoenolpyruvate carboxykinase (ATP): pckA (KO561_07525).

## Further reactions
Acetyl-CoA => Malonyl-CoA. ATP + Acetyl-CoA + HCO3- <=> ADP + Orthophosphate + Malonyl-CoA (R00742, EC 6.4.1.2). Catalysed by acetyl-CoA carboxylase, biotin carboxylase subunit: accC (KO561_10910); acetyl-CoA carboxylase carboxyl transferase subunit alpha: accA (KO561_12455); acetyl-CoA carboxylase carboxyl transferase subunit beta: accD (KO561_12460); acetyl-CoA carboxylase biotin carboxyl carrier protein: accB (KO561_10915).
(S)-Methylmalonyl-CoA => (R)-Methylmalonyl-CoA. (R)-Methylmalonyl-CoA <=> (S)-Methylmalonyl-CoA (R02765, EC 5.1.99.1). Catalysed by methylmalonyl-CoA/ethylmalonyl-CoA epimerase: KO561_07195.
(S)-3-Hydroxybutanoyl-CoA <=> Acetoacetyl-CoA. (S)-3-Hydroxybutanoyl-CoA + NAD+ <=> Acetoacetyl-CoA + NADH + H+ (R01975, EC 1.1.1.35). Catalysed by 3-hydroxyacyl-CoA dehydrogenase: KO561_19130.
Pyruvate => Phosphoenolpyruvate. ATP + Pyruvate + H2O <=> AMP + Phosphoenolpyruvate + Orthophosphate (R00199, EC 2.7.9.2). Catalysed by pyruvate, water dikinase: ppsA (KO561_15205).
(2S)-Ethylmalonyl-CoA <=> (2R)-Ethylmalonyl-CoA (R09979, EC 5.1.99.1). Catalysed by methylmalonyl-CoA/ethylmalonyl-CoA epimerase: KO561_07195.
Hydrogen peroxide => Oxygen. 2 Hydrogen peroxide <=> Oxygen + 2 H2O (R00009, EC 1.11.1.6). Catalysed by catalase: katA (KO561_01575), KO561_18105.
Glycine => L-Serine. 5,10-Methylenetetrahydrofolate + Glycine + H2O <=> Tetrahydrofolate + L-Serine (R00945, EC 2.1.2.1). Catalysed by glycine hydroxymethyltransferase: KO561_17455.
(S)-Malate <=> Pyruvate. (S)-Malate + NAD+ <=> Pyruvate + CO2 + NADH + H+ (R00214, EC 1.1.1.38). Catalysed by malate dehydrogenase (oxaloacetate-decarboxylating): KO561_12470.
Acetate => Acetyl-CoA. ATP + Acetate + CoA <=> AMP + Diphosphate + Acetyl-CoA (R00235, EC 6.2.1.1). Catalysed by acetyl-CoA synthetase: acsA (KO561_00145), KO561_03380, acsA (KO561_14905).
10-Formyltetrahydrofolate => 5,10-Methenyltetrahydrofolate. 5,10-Methenyltetrahydrofolate + H2O <=> 10-Formyltetrahydrofolate + H+ (R01655, EC 3.5.4.9). Catalysed by methylenetetrahydrofolate dehydrogenase (NADP+) / methenyltetrahydrofolate cyclohydrolase: folD (KO561_10895).
5,10-Methenyltetrahydrofolate => 5,10-Methylenetetrahydrofolate. 5,10-Methylenetetrahydrofolate + NADP+ <=> 5,10-Methenyltetrahydrofolate + NADPH (R01220, EC 1.5.1.5). Catalysed by methylenetetrahydrofolate dehydrogenase (NADP+) / methenyltetrahydrofolate cyclohydrolase: folD.
3-Oxopropanoate => Acetyl-CoA. 3-Oxopropanoate + CoA + NAD+ <=> Acetyl-CoA + CO2 + NADH + H+ (R00705, EC 1.2.1.18, 1.2.1.27). Catalysed by malonate-semialdehyde dehydrogenase (acetylating) / methylmalonate-semialdehyde dehydrogenase: KO561_18195.
3-Oxopropanoate => Acetyl-CoA. 3-Oxopropanoate + CoA + NADP+ <=> Acetyl-CoA + CO2 + NADPH + H+ (R00706, EC 1.2.1.18). Catalysed by malonate-semialdehyde dehydrogenase (acetylating) / methylmalonate-semialdehyde dehydrogenase: KO561_18195.
2-Dehydro-3-deoxy-D-gluconate => 2-Dehydro-3-deoxy-6-phospho-D-gluconate. ATP + 2-Dehydro-3-deoxy-D-gluconate <=> ADP + 2-Dehydro-3-deoxy-6-phospho-D-gluconate (R01541, EC 2.7.1.45). Catalysed by 2-dehydro-3-deoxygluconokinase: KO561_16010.
D-Ribose 5-phosphate <=> 5-Phospho-alpha-D-ribose 1-diphosphate. ATP + D-Ribose 5-phosphate <=> AMP + 5-Phospho-alpha-D-ribose 1-diphosphate (R01049, EC 2.7.6.1). Catalysed by ribose-phosphate pyrophosphokinase: KO561_16225, KO561_20180.
(Z)-But-2-ene-1,2,3-tricarboxylate <=> (2S,3R)-3-Hydroxybutane-1,2,3-tricarboxylate. (2S,3R)-3-Hydroxybutane-1,2,3-tricarboxylate <=> (Z)-But-2-ene-1,2,3-tricarboxylate + H2O (R04425, EC 4.2.1.99). Catalysed by aconitate hydratase A / 2-methylisocitrate dehydratase: acnA.
Pyruvate => Acetyl-CoA. Pyruvate + CoA + NAD+ <=> Acetyl-CoA + CO2 + NADH + H+ (R00209, EC 1.2.1.104). Catalysed by pyruvate dehydrogenase E1 component subunit alpha: pdhA (KO561_02950), pdhA (KO561_08105); pyruvate dehydrogenase E1 component subunit beta: KO561_08110; dihydrolipoyl dehydrogenase: lpdA; pyruvate dehydrogenase E2 component (dihydrolipoyllysine-residue acetyltransferase): KO561_08115, KO561_15600.
D-Glyceraldehyde 3-phosphate => 3-Phospho-D-glycerate. D-Glyceraldehyde 3-phosphate + NADP+ + H2O <=> 3-Phospho-D-glycerate + NADPH + H+ (R01058, EC 1.2.1.9). Catalysed by glyceraldehyde-3-phosphate dehydrogenase (NADP+): KO561_03590.
2-Oxoglutarate => Succinyl-CoA. 2-Oxoglutarate + CoA + NAD+ <=> Succinyl-CoA + CO2 + NADH + H+ (R08549, EC 1.2.1.105). Catalysed by 2-oxoglutarate dehydrogenase E1 component: KO561_05090; dihydrolipoyl dehydrogenase: lpdA; 2-oxoglutarate dehydrogenase E2 component (dihydrolipoamide succinyltransferase): odhB.
alpha-D-Glucose 6-phosphate <=> beta-D-Fructose 6-phosphate (R02740, EC 5.3.1.9). Catalysed by glucose-6-phosphate isomerase: KO561_13415.
L-Serine => Ammonia + Pyruvate. L-Serine <=> Pyruvate + Ammonia (R00220, EC 4.3.1.17, 4.3.1.19). Catalysed by L-serine dehydratase: sdaAB (KO561_08665), sdaAA (KO561_08670); threonine dehydratase: ilvA (KO561_09730).
D-Gluconic acid => 6-Phospho-D-gluconate. ATP + D-Gluconic acid <=> ADP + 6-Phospho-D-gluconate (R01737, EC 2.7.1.12). Catalysed by gluconokinase: KO561_15535.
Formaldehyde => Formate. S-(Hydroxymethyl)glutathione + NAD+ <=> S-Formylglutathione + NADH + H+ (R06983, EC 1.1.1.284). Catalysed by S-(hydroxymethyl)glutathione dehydrogenase / alcohol dehydrogenase: KO561_05740.

The pathway described above: Carbon metabolism - Radiobacillus kanasensis
KEGG pathway rax01200
Class: Pathway map

## Modules complete in this genome
Cysteine biosynthesis, serine => cysteine (M00021)
Citrate cycle, first carbon oxidation, oxaloacetate => 2-oxoglutarate (M00010)
Citrate cycle, second carbon oxidation, 2-oxoglutarate => oxaloacetate (M00011)
Glycolysis, core module involving three-carbon compounds (M00002)
PRPP biosynthesis, ribose-5P => PRPP (M00005)
Glycolysis (Embden-Meyerhof pathway), glucose => pyruvate (M00001)
Pentose phosphate pathway, non-oxidative phase, fructose-6P => ribose-5P (M00007)
Citrate cycle (TCA cycle, Krebs cycle) (M00009)
Glycine cleavage system (M00621)
Phosphate acetyltransferase-acetate kinase pathway, acetyl-CoA => acetate (M00579)
CAM (Crassulacean acid metabolism), dark (M00168)
Pyruvate oxidation, pyruvate => acetyl-CoA (M00307)
